filtered-Reactions.tbl (DriesClose/Validation-PaRMMoSaHN): reductive TCA cycle I
Organism: an organism or community that the file does not name
11 reactions and 7 genes.

- L-Malate <-> H2O + Fumarate in the cytosol. (S)-malate hydro-lyase (fumarate-forming) (EC 4.2.1.2), encoded by BCPNCO_01520 or BCPNCO_08550.
- Citrate <-> Isocitrate in the cytosol. citrate hydroxymutase (EC 4.2.1.3, 4.2.1.4), encoded by BCPNCO_05140 or BCPNCO_16185.
- Isocitrate <-> H2O + cis-Aconitate in the cytosol. isocitrate hydro-lyase (cis-aconitate-forming) (EC 4.2.1.3, 4.2.1.4), encoded by BCPNCO_05140 or BCPNCO_16185.
- Citrate <-> H2O + cis-Aconitate in the cytosol. citrate hydro-lyase (cis-aconitate-forming) (EC 4.2.1.3, 4.2.1.4), encoded by BCPNCO_05140 or BCPNCO_16185.
- D-threo-Isocitric acid <-> H2O + cis-Aconitate in the cytosol. isocitrate hydro-lyase (cis-aconitate-forming) (EC 4.2.1.3, 4.2.1.4), encoded by BCPNCO_05140 or BCPNCO_16185.
- D-erythro-Isocitric acid <-> H2O + cis-Aconitate in the cytosol. isocitrate hydro-lyase (cis-aconitate-forming) (EC 4.2.1.3, 4.2.1.4), encoded by BCPNCO_05140 or BCPNCO_16185.
- H+ + CO2 + Acetyl-CoA + 2 Reducedferredoxin <-> Pyruvate + CoA + 2 Oxidizedferredoxin in the cytosol. pyruvate ferredoxin oxidoreductase (EC 1.2.7.1), encoded by BCPNCO_11425 or BCPNCO_12770.
- Pyruvate + ATP + H2CO3 -> Phosphate + H+ + ADP + Oxaloacetate in the cytosol. Pyruvate:carbon-dioxide ligase (ADP-forming) (EC 6.4.1.1), encoded by BCPNCO_13535.
- H+ + CO2 + Succinyl-CoA + 2 Reducedferredoxin <-> 2-Oxoglutarate + CoA + 2 Oxidizedferredoxin in the cytosol. 2-oxoglutarate synthase (EC 1.2.7.3, 1.2.7.9), no gene assigned.
- Citrate <-> D-threo-Isocitric acid in the cytosol. citrate hydroxymutase (EC 4.2.1.3, 4.2.1.4), encoded by BCPNCO_05140 or BCPNCO_16185.
- Citrate <-> D-erythro-Isocitric acid in the cytosol. citrate hydroxymutase (EC 4.2.1.3, 4.2.1.4), encoded by BCPNCO_05140 or BCPNCO_16185.

Genes: BCPNCO_13535, BCPNCO_01520, BCPNCO_08550, BCPNCO_05140, BCPNCO_16185, BCPNCO_11425, BCPNCO_12770